Folate metabolism in Bacillus cereus IS845 00
Subsystem of AGORA2 Bacillus cereus IS845 00, a genome-scale metabolic model of Bacillus cereus IS845 00, version 2.01. It holds 29 reactions and 42 genes.

- chorismate + L-glutamine → 4-amino-4-deoxychorismate + L-glutamate in the cytosol. 4-amino-4-deoxychorismate synthase (EC 2.6.1.85), encoded by 1053214.3.1636_22.peg or 1053214.3.1637_21.peg.
- 4-amino-4-deoxychorismate → 4-Aminobenzoate + H+ + Pyruvate in the cytosol. 4-aminobenzoate synthase (EC 4.1.3.38), encoded by 1053214.3.1638.peg.
- 2-Amino-4-hydroxy-6-hydroxymethyl-7,8-dihydropteridine + 4-Aminobenzoate → Dihydropteroate + H2O in the cytosol. dihydropteroate synthase (EC 2.5.1.15), encoded by (WP_002081846.1 or IGS_RS08260) or WP_000664608.1.
- ATP + Dihydropteroate + L-glutamate → ADP + 7,8-Dihydrofolate + H+ + phosphate in the cytosol. dihydrofolate synthase (EC 6.3.2.12), encoded by 1053214.3.523_11_19.peg.
- 7,8-Dihydrofolate + NADP+ ⇌ Folate + NADPH in the cytosol. dihydrofolate reductase (EC 1.5.1.3), encoded by IGS_RS21060 or IGS_RS11170 or WP_000637198.1.
- 7,8-Dihydrofolate + H+ + NADPH ⇌ NADP+ + 5,6,7,8-Tetrahydrofolate in the cytosol. Dihydrofolate Reductase (EC 1.5.1.3), encoded by 1053214.3.1639_16.peg or 1053214.3.2171_12.peg or 1053214.3.3244_12.peg or 1053214.3.4127_12.peg.
- 5-formyltetrahydrofolate(2-) + L-glutamate ⇌ H+ + N-Formyl-L-glutamate + 5,6,7,8-Tetrahydrofolate in the cytosol. 5-Formyltetrahydrofolate:L-glutamate N-formiminotransferase, encoded by WP_000598791.1 or IGS_RS13415 or WP_000615899.1 or IGS_RS16485.
- ATP + L-glutamate + 5,6,7,8-Tetrahydrofolate → ADP + H+ + phosphate + Tetrahydrofolyl-[Glu](2) in the cytosol. TetrahydrofolateL-glutamate gamma-ligase (ADP-forming) (EC 6.3.2.17), encoded by 1053214.3.523_11_19.peg.
- ATP + Formate + 5,6,7,8-Tetrahydrofolate → 10-Formyltetrahydrofolate + ADP + phosphate in the cytosol. Formate-Tetrahydrofolate Ligase (EC 6.3.2.17), encoded by WP_012580602.1 or IGS_RS27200.
- 10-Formyltetrahydrofolate + ATP + 4 L-glutamate → 10-formyltetrahydrofolate-[Glu](5) + ADP + 3 H2O + H+ + phosphate in the cytosol. Folylpolyglutamate Synthetase (10Fthf) (EC 6.3.2.17), encoded by IGS_RS02630 and IGS_RS02630.
- H2O + 5,10-Methenyltetrahydrofolate ⇌ 10-Formyltetrahydrofolate + H+ in the cytosol. Methenyltetrahydrofolate Cyclohydrolase (EC 3.5.4.9), encoded by (WP_012580602.1 or IGS_RS27200) or (IGS_RS01270 and IGS_RS01270).
- 5-Formiminotetrahydrofolate + L-glutamate ⇌ N-Formimidoyl-L-glutamate + H+ + 5,6,7,8-Tetrahydrofolate in the cytosol. Glutamate formiminotransferase (EC 2.1.2.5) @ Glutamate formyltransferase, encoded by IGS_RS16485 or WP_000598791.1 or WP_000615899.1 or IGS_RS13415.
- Glycine + NAD+ + 5,6,7,8-Tetrahydrofolate → CO2 + 5,10-Methylenetetrahydrofolate + NADH + Ammonium in the cytosol. Glycine Cleavage System (EC 2.1.2.10), encoded by WP_000088580.1 or IGS_RS09450.
- 5-Methyltetrahydrofolate + NADP+ ⇌ 2 H+ + 5,10-Methylenetetrahydrofolate + NADPH in the cytosol. methylenetetrahydrofolate reductase NADPH2 (EC 1.5.1.20), encoded by IGS_RS01640.
- 5,10-Methylenetetrahydrofolate + NADP+ ⇌ 5,10-Methenyltetrahydrofolate + NADPH in the cytosol. Methylenetetrahydrofolate Dehydrogenase (NADP) (EC 1.5.1.5), encoded by IGS_RS01270 and IGS_RS01270.
- 5-formyltetrahydrofolate(2-) + H+ ⇌ H2O + 5,10-Methenyltetrahydrofolate in the cytosol. aminomethyltransferase, encoded by WP_000088580.1 or IGS_RS09450.
- N2-Formyl-N1-(5-phospho-D-ribosyl)glycinamide + 2 H+ + 5,6,7,8-Tetrahydrofolate ⇌ N1-(5-Phospho-D-ribosyl)glycinamide + H2O + 5,10-Methenyltetrahydrofolate in the cytosol. rxn03005, encoded by WP_000088580.1 or IGS_RS09450.
- 2-Amino-4-hydroxy-6-hydroxymethyl-7,8-dihydropteridine diphosphate + 4-Aminobenzoate → Dihydropteroate + Diphosphate in the cytosol. dihydropteroate synthase (EC 2.5.1.15), encoded by 1053214.3.1639_16.peg.
- 7,8-dihydroneopterin 3-triphosphate(4-) + 3 H2O → Dihydroneopterin + 2 H+ + 3 phosphate in the cytosol. alkaline phosphatase (Dihydroneopterin) (EC 3.1.3.1), encoded by WP_000434856.1 or WP_000454757.1 or WP_000418912.1 or IGS_RS02095 or IGS_RS17690 or WP_000437068.1 or WP_000714927.1 or WP_000497803.1 or WP_000418900.1.
- Dihydroneopterin → 2-Amino-4-hydroxy-6-hydroxymethyl-7,8-dihydropteridine + glycolaldehyde in the cytosol. dihydroneopterin aldolase (EC 4.1.2.25), encoded by 1053214.3.1640_7.peg.
- 2-Amino-4-hydroxy-6-hydroxymethyl-7,8-dihydropteridine + ATP → 2-Amino-4-hydroxy-6-hydroxymethyl-7,8-dihydropteridine diphosphate + AMP + H+ in the cytosol. 2-amino-4-hydroxy-6-hydroxymethyldihydropteridine diphosphokinase (EC 2.7.6.3), encoded by 1053214.3.1641.peg.
- meso-2,6-Diaminoheptanedioate + H2O + NADP+ ⇌ H+ + L-2-Amino-6-oxopimelate + NADPH + Ammonium in the cytosol. Meso-diaminopimelate D-dehydrogenase (EC 1.4.1.16), encoded by 1053214.3.4758.peg.
- 7,8-dihydroneopterin 3-triphosphate(4-) + H2O → Dihydroneopterin monophosphate + H+ + Diphosphate in the cytosol. Dihydroneopterin triphosphate pyrophosphatase (EC 3.6.1.-), no gene assigned.
- Dihydroneopterin monophosphate + H2O → Dihydroneopterin + phosphate in the cytosol. Dihydroneopterin monophosphate dephosphorylase (EC 3.6.1.-), no gene assigned.
- 5-formyltetrahydrofolate(2-) + ATP → ADP + 5,10-Methenyltetrahydrofolate + phosphate in the cytosol. 5-Formethyltetrahydrofolate Cyclo-Ligase (EC 6.3.3.2), encoded by IGS_RS01690 or WP_001206420.1.
- GTP + H2O → Formamidopyrimidine nucleoside triphosphate in the cytosol. GTP 7, 8-8, 9-Dihydrolase (EC 3.5.4.16), encoded by IGS_RS24650 or (IGS_RS17565 or WP_000531393.1).
- Formamidopyrimidine nucleoside triphosphate + H2O → 2,5-Diaminopyrimidine nucleoside triphosphate + Formate + H+ in the cytosol. Formamidopyrimidine Nucleoside Triphosphate 7, 8-8, 9-Dihydrolase (EC 3.5.4.16), encoded by IGS_RS24650 or (IGS_RS17565 or WP_000531393.1).
- 2,5-Diaminopyrimidine nucleoside triphosphate → 2,5-Diamino-6-(5-triphosphoryl-3,4-trihydroxy-2-oxopentyl)- amino-4-oxopyrimidine in the cytosol. GTP 7, 8-8, 9-Dihydrolase (EC 3.5.4.16), encoded by IGS_RS24650 or (IGS_RS17565 or WP_000531393.1).
- 7,8-dihydroneopterin 3-triphosphate(4-) + H2O → 2,5-Diamino-6-(5-triphosphoryl-3,4-trihydroxy-2-oxopentyl)- amino-4-oxopyrimidine in the cytosol. 2-Amino-4-Hydroxy-6- (Erythro-1, 2, 3-Trihydroxypropyl) Dihydropteridine Triphosphate 7, 8-8, 9-Dihydrolase (EC 3.5.4.16), encoded by IGS_RS24650 or (WP_000531393.1 or IGS_RS17565).

Genes: WP_000598791.1, IGS_RS13415, WP_000615899.1, IGS_RS16485, 1053214.3.1638.peg, 1053214.3.1636_22.peg, 1053214.3.1637_21.peg, WP_000434856.1, WP_000454757.1, WP_000418912.1, IGS_RS02095, IGS_RS17690, WP_000437068.1, WP_000714927.1, WP_000497803.1, WP_000418900.1, 1053214.3.4758.peg, IGS_RS21060, IGS_RS11170, WP_000637198.1, 1053214.3.1639_16.peg, 1053214.3.2171_12.peg, 1053214.3.3244_12.peg, 1053214.3.4127_12.peg, 1053214.3.523_11_19.peg, 1053214.3.1640_7.peg, WP_002081846.1, IGS_RS08260, WP_000664608.1, WP_000088580.1, IGS_RS09450, IGS_RS02630, IGS_RS01690, WP_001206420.1, WP_012580602.1, IGS_RS27200, 1053214.3.1641.peg, IGS_RS01640, IGS_RS01270, IGS_RS24650, IGS_RS17565, WP_000531393.1